Path2Models BMID000000140453: Selenocompound metabolism
Organism: Methanosarcina mazei (strain ATCC BAA-159 / DSM 3647 / Goe1 / Go1 / JCM 11833 / OCM 88)
6 reactions and 10 genes.
The model assigns no subsystems; reactions are grouped by the KEGG pathway of their KEGG reaction, so a group may be only a fragment of its pathway. Arrows are two-way because the pipeline did not curate directions.

1. Hydrogen selenide:NADP+ oxidoreductase (MNXR15372_i), EC 1.8.1.2, 1.8.1.9
   2 H(+) + 3 H2O + 3 NADP(+) + hydrogen selenide <-> 5 H(+) + selenous acid + 3 NADPH  (intracellular)
   Genes: trxB [MM_2353]

2. Selenomethionine methanethiol-lyase (deaminating) (MNXR59707_i), EC 4.4.1.1, 4.4.1.11
   NH4(+) + 2-oxobutanoate + methylselenol <-> L-selenomethionine + H2O  (intracellular)
   Genes: MM_RS16050 [MM_3085]

3. Selenomethionine:tRNAMet ligase (AMP-forming) (MNXR59708_i), EC 6.1.1.10
   diphosphate(3-) + AMP + Sem-tRNA(Met) <-> L-selenomethionine + ATP + tRNA(Met)  (intracellular)
   Genes: metG [MM_0867]

4. 5-methyltetrahydropteroyltri-L-glutamate:L-selenohomocysteine Se-methyltransferase (MNXR61122_i), EC 2.1.1.13, 2.1.1.14
   5 H(+) + L-selenomethionine + tetrahydropteroyltri-L-glutamate(4-) <-> 5 H(+) + selenohomocysteine + 5-methyltetrahydropteroyltri-L-glutamate(4-)  (intracellular)
   Genes: MM_RS02470 [MM_0461] or MM_RS07010 [MM_1352] or MM_RS07015 [MM_1353] or MetaCyc_GCK2_478_MONOMER or MetaCyc_GCK2_1389_MONOMER or MetaCyc_GCK2_1390_MONOMER

5. methaneselenol:NADP+ oxidoreductase (MNXR61128_i), EC 1.8.1.9
   2 H2O + 2 NADP(+) + methylselenol <-> 2 H(+) + Methylselenic acid + 2 NADPH  (intracellular)
   Genes: trxB [MM_2353]

6. ATP:selenate adenylyltransferase (MNXR55908_i), EC 2.7.7.4
   2 H(+) + selenic acid + ATP <-> 2 H(+) + diphosphate(3-) + adenosine 5'-phosphoselenate  (intracellular)
   Genes: MetaCyc_GCK2_602_MONOMER

Genes: trxB, MM_RS16050, metG, MM_RS02470, MM_RS07010, MM_RS07015, MetaCyc_GCK2_478_MONOMER, MetaCyc_GCK2_1389_MONOMER, MetaCyc_GCK2_1390_MONOMER, MetaCyc_GCK2_602_MONOMER